Nmeningitidis (ParkinsonLab/Architect): Tropane, piperidine and pyridine alkaloid biosynthesis
Organism: an organism or community that the file does not name
3 reactions and 2 genes.

reaction | equation | compartment | EC | gene rule | PMID
L-Phenylalanine:2-oxoglutarate aminotransferase | L-Phenylalanine; (S)-alpha-Amino-beta-phenylpropionic acid + 2-Oxoglutarate; Oxoglutaric acid; 2-Ketoglutaric acid; alpha-Ketoglutaric acid ⇌ Phenylpyruvate; Phenylpyruvic acid; alpha-Ketohydrocinnamic acid; keto-Phenylpyruvate; 3-Phenyl-2-oxopropanoate; 2-Oxo-3-phenylpropanoate + L-Glutamate; L-Glutamic acid; L-Glutaminic acid; Glutamate | cytosol | 2.6.1.9, 2.6.1.1 | AAF40969_pep_chromosome_ASM880v1_Chromosome_561821_563014__1_gene_NMB0540_transcript_AAF40969_gene_biotype_protein_coding_transcript_biotype_protein_coding_gene_symbol_aspC_description_aspartate_aminotransferase or AAF41935_pep_chromosome_ASM880v1_Chromosome_1644443_1645540_1_gene_NMB1582_transcript_AAF41935_gene_biotype_protein_coding_transcript_biotype_protein_coding_gene_symbol_hisC_description_histidinol_phosphate_aminotransferase | -
6-Amino-2-oxohexanoate cyclation | 6-Amino-2-oxohexanoate; 2-Oxo-6-aminocaproate ⇌ Delta1-Piperideine-2-carboxylate; 1,2-Didehydropiperidine-2-carboxylate; 1-Piperideine-2-carboxylate + H2O; Water | cytosol | - | - | -
(S)-2-amino-6-oxohexanoate hydro-lyase (spontaneous) | (S)-2,3,4,5-Tetrahydropyridine-2-carboxylate; Delta1-Piperideine-6-L-carboxylate + H2O; Water ⇌ L-2-Aminoadipate 6-semialdehyde; 2-Aminoadipate 6-semialdehyde; L-Allysine; Allysine; (S)-2-Amino-6-oxohexanoate | cytosol | - | - | -

Genes: AAF40969_pep_chromosome_ASM880v1_Chromosome_561821_563014__1_gene_NMB0540_transcript_AAF40969_gene_biotype_protein_coding_transcript_biotype_protein_coding_gene_symbol_aspC_description_aspartate_aminotransferase, AAF41935_pep_chromosome_ASM880v1_Chromosome_1644443_1645540_1_gene_NMB1582_transcript_AAF41935_gene_biotype_protein_coding_transcript_biotype_protein_coding_gene_symbol_hisC_description_histidinol_phosphate_aminotransferase